One subsystem of Path2Models BMID000000142700, a genome-scale metabolic model of Clostridium stercorarium subsp. stercorarium (strain ATCC 35414 / DSM 8532 / NCIMB 11754): 74 reactions and 64 genes.
The model assigns no subsystems; reactions are grouped by the KEGG pathway of their KEGG reaction, so a group may be only a fragment of its pathway. Arrows are two-way because the pipeline did not curate directions.

- pyruvate + ATP <-> H(+) + ADP + phosphoenolpyruvate in the intracellular. ATP:pyruvate 2-O-phosphotransferase (EC 2.7.1.40), encoded by Clst_2229. KEGG R00200.
- H(+) + pyruvate + GTP <-> H(+) + GDP(2-) + phosphoenolpyruvate in the intracellular. GTP:pyruvate 2-O-phosphotransferase (EC 2.7.1.40), encoded by Clst_2229. KEGG R00430.
- thioredoxin + GDP(2-) <-> thioredoxin disulfide + H2O + dGDP in the intracellular. 2'-Deoxyguanosine 5'-diphosphate:oxidized-thioredoxin 2'-oxidoreductase (EC 1.17.4.1), encoded by Clst_2624. KEGG R02019.
- dGDP + ADP <-> ATP + dGMP(2-) in the intracellular. ATP:dGMP phosphotransferase (EC 2.7.4.12, 2.7.4.8), encoded by Clst_1936. KEGG R02090.
- H2O + dGMP(2-) <-> 2'-deoxyguanosine + phosphate in the intracellular. 2'-Deoxyguanosine 5'-monophosphate phosphohydrolase (EC 3.1.3.2, 3.1.3.31, 3.1.3.5, 3.1.3.6, 3.6.1.11), encoded by Clst_0355. KEGG R01968.
- guanine + 2-deoxy-alpha-D-ribose 1-phosphate(2-) <-> 2'-deoxyguanosine + phosphate in the intracellular. Deoxyguanosine:orthophosphate ribosyltransferase (EC 2.4.2.1, 2.4.2.4), encoded by Clst_2106. KEGG R01969.
- H2O + dGTP(3-) <-> H(+) + triphosphate(4-) + 2'-deoxyguanosine in the intracellular. dGTP triphosphohydrolase (EC 3.1.5.1), encoded by Clst_1330. KEGG R01856.
- H(+) + dGMP(2-) + ADP <-> ATP + 2'-deoxyguanosine in the intracellular. ATP:deoxyguanosine 5'-phosphotransferase (EC 2.7.1.113, 2.7.1.74), encoded by Clst_0355. KEGG R01967.
- H2O + dGTP(3-) <-> H(+) + diphosphate(3-) + dGMP(2-) in the intracellular. 2'-Deoxyguanosine 5'-triphosphate diphosphohydrolase (EC 3.5.4.25, 3.6.1.-, 3.6.1.19, 3.6.1.23, 3.6.1.55, 3.6.1.56), encoded by Clst_1296. KEGG R01855.
- H2O + L-glutamine zwitterion + 5-phosphoribosyl diphosphate <-> diphosphate(3-) + 5-phosphonato-D-ribosylaminium(1-) + L-glutamate in the intracellular. 5-phosphoribosylamine:diphosphate phospho-alpha-D-ribosyltransferase (glutamate-amidating) (EC 2.4.2.14), encoded by Clst_0791 or Clst_2262. KEGG R01072.
- H2O + 5'-xanthylate(2-) + ATP + L-glutamine zwitterion <-> 2 H(+) + diphosphate(3-) + GMP(3-) + AMP + L-glutamate in the intracellular. Xanthosine-5'-phosphate:L-glutamine amido-ligase (AMP-forming) (EC 6.3.4.1, 6.3.5.2), encoded by Clst_1396. KEGG R01231.
- H2O + ATP + L-glutamine zwitterion + N(2)-formyl-N(1)-(5-phospho-D-ribosyl)glycinamide(2-) <-> H(+) + 2-(Formamido)-N1-(5-prime-phosphoribosyl)acetamidine + ADP + L-glutamate + phosphate in the intracellular. 5'-Phosphoribosylformylglycinamide:L-glutamine amido-ligase (ADP-forming) (EC 6.3.5.3), encoded by Clst_1126. KEGG R04463.
- H(+) + ATP + 2-(Formamido)-N1-(5-prime-phosphoribosyl)acetamidine <-> H(+) + 5-amino-1-(5-phosphonato-D-ribosyl)imidazol-3-ium + ADP + phosphate in the intracellular. 2-(Formamido)-N1-(5-phosphoribosyl)acetamidine cyclo-ligase (ADP-forming) (EC 6.3.3.1), encoded by Clst_2029. KEGG R04208.
- 2 H(+) + diphosphate(3-) + GMP(3-) + AMP <-> NH4(+) + 5'-xanthylate(2-) + ATP in the intracellular. Xanthosine-5'-phosphate:ammonia ligase (AMP-forming) (EC 6.3.4.1, 6.3.5.2), encoded by Clst_1396. KEGG R01230.
- H(+) + NADH(2-) + 5'-xanthylate(2-) <-> IMP(2-) + H2O + NAD(+) in the intracellular. IMP:NAD+ oxidoreductase (EC 1.1.1.205), encoded by Clst_1097. KEGG R01130.
- H(+) + IMP(2-) + L-aspartate(1-) + GTP <-> 2 H(+) + GDP(2-) + N(6)-(1,2-dicarboxylatoethyl)-AMP(4-) + phosphate in the intracellular. IMP:L-aspartate ligase (GDP-forming) (EC 6.3.4.4), encoded by Clst_1718. KEGG R01135.
- AMP + fumarate(2-) <-> N(6)-(1,2-dicarboxylatoethyl)-AMP(4-) in the intracellular. N6-(1,2-dicarboxyethyl)AMP AMP-lyase (fumarate-forming) (EC 4.3.2.2), encoded by Clst_1260. KEGG R01083.
- H(+) + GMP(3-) + ATP <-> GDP(2-) + ADP in the intracellular. ATP:GMP phosphotransferase (EC 2.7.4.8), encoded by Clst_1936. KEGG R00332.
- A 3'-phosphopolynucleotide + phosphate <-> GDP(2-) + A 3'-phosphopolynucleotide in the intracellular. polyribonucleotide:phosphate guanylyltransferase (EC 2.7.7.8), encoded by Clst_2113. KEGG R00439.
- A 3'-phosphopolynucleotide + phosphate <-> A 3'-phosphopolynucleotide + ADP in the intracellular. polyribonucleotide:phosphate adenylyltransferase (EC 2.7.7.8), encoded by Clst_2113. KEGG R00437.
- ATP + A 3'-phosphopolynucleotide <-> diphosphate(3-) + A 3'-phosphopolynucleotide in the intracellular. ATP:polynucleotide adenylyltransferase (EC 2.7.7.19, 2.7.7.48, 2.7.7.6), encoded by Clst_0280 or Clst_0281 or Clst_1935 or Clst_2503. KEGG R00435.
- A 3'-phosphopolynucleotide + GTP <-> diphosphate(3-) + A 3'-phosphopolynucleotide in the intracellular. GTP:RNA guanylyltransferase (DNA-directed) (EC 2.7.7.48, 2.7.7.6), encoded by Clst_0280 or Clst_0281 or Clst_1935 or Clst_2503. KEGG R00441.
- diphosphate(3-) + DNA <-> dATP + DNA in the intracellular. Deoxyadenosine 5'-triphosphate:DNA deoxynucleotidyltransferase (DNA-directed) (EC 2.7.7.7), encoded by Clst_0002 or Clst_0636 or Clst_0924 or Clst_1194 or Clst_1439 or Clst_1991 or Clst_2277. KEGG R00375.
- thioredoxin + ATP <-> thioredoxin disulfide + H2O + dATP in the intracellular. 2'-Deoxyadenosine 5'-triphosphate:oxydized-thioredoxin 2'-oxidoreductase (EC 1.17.4.2), encoded by Clst_0067. KEGG R02014.
- pyruvate + dATP <-> H(+) + dADP + phosphoenolpyruvate in the intracellular. dATP:pyruvate 2-O-phosphotransferase (EC 2.7.1.40), encoded by Clst_2229. KEGG R01138.
- thioredoxin + ADP <-> thioredoxin disulfide + H2O + dADP in the intracellular. 2'-Deoxyadenosine 5'-diphosphate:oxidized-thioredoxin 2'-oxidoreductase (EC 1.17.4.1), encoded by Clst_2624. KEGG R02017.
- dADP + ADP <-> ATP + dAMP in the intracellular. ATP:dAMP phosphotransferase (EC 2.7.4.11, 2.7.4.3), encoded by Clst_2511. KEGG R01547.
- H2O + dAMP <-> 2'-deoxyadenosine + phosphate in the intracellular. 2'-Deoxyadenosine 5'-monophosphate phosphohydrolase (EC 3.1.3.5), encoded by Clst_0355. KEGG R02088.
- adenine + 2-deoxy-alpha-D-ribose 1-phosphate(2-) <-> 2'-deoxyadenosine + phosphate in the intracellular. Deoxyadenosine:orthophosphate ribosyltransferase (EC 2.4.2.1, 2.4.2.4), encoded by Clst_2106. KEGG R02557.
- H(+) + dAMP + ADP <-> ATP + 2'-deoxyadenosine in the intracellular. ATP:deoxyadenosine 5'-phosphotransferase (EC 2.7.1.74, 2.7.1.76), encoded by Clst_0355. KEGG R02089.
- ATP + dADP <-> dATP + ADP in the intracellular. ATP:dADP phosphotransferase (EC 2.7.4.6), encoded by Clst_2229. KEGG R01137.
- thioredoxin + GTP <-> thioredoxin disulfide + H2O + dGTP(3-) in the intracellular. 2'-Deoxyguanosine 5'-triphosphate:oxydized-thioredoxin 2'-oxidoreductase (EC 1.17.4.2), encoded by Clst_0067. KEGG R02020.
- diphosphate(3-) + DNA <-> dGTP(3-) + DNA in the intracellular. Deoxyguanosine 5'-triphosphate:DNA deoxynucleotidyltransferase (DNA-directed) (EC 2.7.7.7), encoded by Clst_0002 or Clst_0636 or Clst_0924 or Clst_1194 or Clst_1439 or Clst_1991 or Clst_2277. KEGG R00376.
- pyruvate + dGTP(3-) <-> H(+) + dGDP + phosphoenolpyruvate in the intracellular. dGTP:pyruvate 2-O-phosphotransferase (EC 2.7.1.40), encoded by Clst_2229. KEGG R01858.
- H(+) + ATP + dGDP <-> dGTP(3-) + ADP in the intracellular. ATP:dGDP phosphotransferase (EC 2.7.4.6), encoded by Clst_2229. KEGG R01857.
- adenine + 5-phosphoribosyl diphosphate <-> diphosphate(3-) + AMP in the intracellular. AMP:diphosphate phospho-D-ribosyltransferase (EC 2.4.2.7, 2.4.2.8), encoded by Clst_1793. KEGG R00190.
- hypoxanthine + 5-phosphoribosyl diphosphate <-> diphosphate(3-) + IMP(2-) in the intracellular. IMP:diphosphate phospho-D-ribosyltransferase (EC 2.4.2.8), encoded by Clst_2588. KEGG R01132.
- inosine + phosphate <-> IMP(2-) + H2O in the intracellular. Inosine 5'-monophosphate phosphohydrolase (EC 3.1.3.1, 3.1.3.31, 3.1.3.5), encoded by Clst_0355. KEGG R01126.
- H2O + ITP(3-) <-> H(+) + diphosphate(3-) + IMP(2-) in the intracellular. Inosine 5'-triphosphate pyrophosphohydrolase (EC 3.6.1.-, 3.6.1.19, 3.6.1.8), encoded by Clst_1296. KEGG R00720.
- IMP(2-) + H2O <-> 5-formamido-1-(5-phospho-D-ribosyl)imidazole-4-carboxamide(2-) in the intracellular. IMP 1,2-hydrolase (decyclizing) (EC 2.1.2.3, 3.5.4.10), encoded by Clst_2027. KEGG R01127.
- 10-formyltetrahydrofolate(2-) + 5-amino-1-(5-phospho-D-ribosyl)imidazole-4-carboxamide(2-) <-> 5-formamido-1-(5-phospho-D-ribosyl)imidazole-4-carboxamide(2-) + (6S)-5,6,7,8-tetrahydrofolate in the intracellular. 10-Formyltetrahydrofolate:5'-phosphoribosyl-5-amino-4-imidazolecarboxamide formyltransferase (EC 2.1.2.3), encoded by Clst_2027 or Clst_0105 or Clst_2028. KEGG R04560.
- ATP + 5-amino-1-(5-phospho-D-ribosyl)imidazole-4-carboxamide(2-) + formate <-> 5-formamido-1-(5-phospho-D-ribosyl)imidazole-4-carboxamide(2-) + ADP + phosphate in the intracellular. 5-formaminoimidazole-4-carboxamide-1-beta-D-ribofuranosyl 5'-monophosphate synthetase (EC 6.3.4.-), encoded by Clst_2027. KEGG R06975.
- H(+) + N(2)-formyl-N(1)-(5-phospho-D-ribosyl)glycinamide(2-) + (6S)-5,6,7,8-tetrahydrofolate <-> 10-formyltetrahydrofolate(2-) + N(1)-(5-phospho-D-ribosyl)glycinamide(1-) in the intracellular. 10-Formyltetrahydrofolate:5'-phosphoribosylglycinamide formyltransferase (EC 2.1.2.2), encoded by Clst_2028 or Clst_0105 or Clst_2027. KEGG R04325.
- H(+) + N(1)-(5-phospho-D-ribosyl)glycinamide(1-) + ADP + phosphate <-> glycine + ATP + 5-phosphonato-D-ribosylaminium(1-) in the intracellular. 5-Phospho-D-ribosylamine:glycine ligase (ADP-forming) (EC 6.3.4.13), encoded by Clst_2026. KEGG R04144.
- hypoxanthine + D-ribose 5-phosphate <-> IMP(2-) + H2O in the intracellular. 5'-Inosinate phosphoribohydrolase (EC 3.2.2.12), encoded by Clst_2588. KEGG R01128.
- 9H-xanthine + 5-phosphoribosyl diphosphate <-> diphosphate(3-) + 5'-xanthylate(2-) in the intracellular. XMP:pyrophosphate phosphoribosyltransferase (EC 2.4.2.22, 2.4.2.8), encoded by Clst_2588 or Clst_1535. KEGG R02142.
- guanine + 5-phosphoribosyl diphosphate <-> diphosphate(3-) + GMP(3-) in the intracellular. GMP:diphosphate 5-phospho-alpha-D-ribosyltransferase (EC 2.4.2.22, 2.4.2.7, 2.4.2.8), encoded by Clst_2588 or Clst_1535 or Clst_1793. KEGG R01229.
- guanosine + phosphate <-> GMP(3-) + H2O in the intracellular. Guanosine 5'-monophosphate phosphohydrolase (EC 3.1.3.1, 3.1.3.2, 3.1.3.25, 3.1.3.31, 3.1.3.5, 3.1.3.6, 3.6.1.11), encoded by Clst_0355. KEGG R01227.
- H2O + GTP <-> H(+) + diphosphate(3-) + GMP(3-) in the intracellular. GTP diphosphohydrolase (diphosphate-forming) (EC 3.5.4.25, 3.6.1.19, 3.6.1.55, 3.6.1.8, 3.6.1.9), encoded by Clst_1296. KEGG R00426.
- H(+) + ATP + sulfate <-> diphosphate(3-) + adenosine 5'-phosphosulfate in the intracellular. ATP:sulfate adenylyltransferase (EC 2.7.7.4), encoded by Clst_0173 or Clst_0174. KEGG R00529.
- H(+) + 3'-phosphoadenosine-5'-phosphosulfate + ADP <-> adenosine 5'-phosphosulfate + ATP in the intracellular. ATP:adenylylsulfate 3'-phosphotransferase (EC 2.7.1.25), encoded by Clst_0174 or Clst_0239 or Clst_0172. KEGG R00509.
- H(+) + diphosphate(3-) + 5'-xanthylate(2-) <-> XTP(3-) + H2O in the intracellular. XTP pyrophosphohydrolase (EC 3.6.1.-, 3.6.1.19), encoded by Clst_1296. KEGG R02720.
- dITP + H2O <-> H(+) + diphosphate(3-) + dIMP in the intracellular. 2'-Deoxyinosine-5'-triphosphate pyrophosphohydrolase (EC 3.6.1.-, 3.6.1.19), encoded by Clst_1296. KEGG R03531.
- 5-phosphoribosyl diphosphate + 5-amino-4-imidazolecarboxyamide <-> diphosphate(3-) + 5-amino-1-(5-phospho-D-ribosyl)imidazole-4-carboxamide(2-) in the intracellular. 1-(5'-Phosphoribosyl)-5-amino-4-imidazolecarboxamide:pyrophosphate phosphoribosyltransferase (EC 2.4.2.7), encoded by Clst_1793. KEGG R04378.
- (2S)-2-[5-amino-1-(5-O-phosphonato-beta-D-ribosyl)imidazole-4-carboxamido]succinate <-> 5-amino-1-(5-phospho-D-ribosyl)imidazole-4-carboxamide(2-) + fumarate(2-) in the intracellular. 1-(5'-Phosphoribosyl)-5-amino-4-(N-succinocarboxamide)-imidazole AMP-lyase (EC 4.3.2.2), encoded by Clst_1260. KEGG R04559.
- H2O + 5'-xanthylate(2-) <-> xanthosine + phosphate in the intracellular. Xanthosine 5'-phosphate phosphohydrolase (EC 3.1.3.5), encoded by Clst_0355. KEGG R02719.
- 9H-xanthine + alpha-D-ribose 1-phosphate(2-) <-> xanthosine + phosphate in the intracellular. Xanthosine:orthophosphate ribosyltransferase (EC 2.4.2.-, 2.4.2.1), encoded by Clst_2106. KEGG R02297.
- H(+) + GTP + ADP <-> ATP + GDP(2-) in the intracellular. ATP:GDP phosphotransferase (EC 2.7.4.6, 2.7.4.8), encoded by Clst_2229. KEGG R00330.
- H(+) + AMP + 5-phosphoribosyl diphosphate <-> ATP + D-ribose 5-phosphate in the intracellular. ATP:D-ribose-5-phosphate diphosphotransferase (EC 2.7.6.1), encoded by Clst_1352 or Clst_2394. KEGG R01049.
- alpha-D-ribose 1-phosphate(2-) <-> D-ribose 5-phosphate in the intracellular. D-Ribose 1,5-phosphomutase (EC 5.4.2.2, 5.4.2.7), encoded by Clst_2270 or Clst_1411. KEGG R01057.
- H2O + ADP-D-ribose <-> 2 H(+) + AMP + D-ribose 5-phosphate in the intracellular. ADP-ribose ribophosphohydrolase (EC 3.6.1.-, 3.6.1.13, 3.6.1.21, 3.6.1.53), encoded by Clst_1421. KEGG R01054.
- H(+) + (2S)-2-[5-amino-1-(5-O-phosphonato-beta-D-ribosyl)imidazole-4-carboxamido]succinate + ADP + phosphate <-> ATP + L-aspartate(1-) + 5-amino-1-(5-phosphonato-D-ribosyl)imidazole-4-carboxylate in the intracellular. 1-(5-Phosphoribosyl)-5-amino-4-carboxyimidazole:L-aspartate ligase (ADP-forming) (EC 6.3.2.6), encoded by Clst_2374. KEGG R04591.
- 5-amino-1-(5-phosphonato-D-ribosyl)imidazole-4-carboxylate <-> 5-carboxylatoamino-1-(5-O-phosphonato-D-ribosyl)imidazole(3-) in the intracellular. 5-carboxyamino-1-(5-phospho-D-ribosyl)imidazole carboxymutase (EC 5.4.99.18), encoded by Clst_2030. KEGG R07405.
- AMP + ATP <-> 2 ADP in the intracellular. ATP:AMP phosphotransferase (EC 2.7.4.3), encoded by Clst_2511. KEGG R00127.
- hypoxanthine + 2-deoxy-alpha-D-ribose 1-phosphate(2-) <-> phosphate + 2'-deoxyinosine in the intracellular. Deoxyinosine:orthophosphate ribosyltransferase (EC 2.4.2.1, 2.4.2.4), encoded by Clst_2106. KEGG R02748.
- H(+) + AMP + guanosine 3'-diphosphate 5'-triphosphate <-> ATP + GTP in the intracellular. ATP:GTP 3'-diphosphotransferase (EC 2.7.6.5), encoded by Clst_1347. KEGG R00429.
- H2O + ATP <-> H(+) + ADP + phosphate in the intracellular. ATP phosphohydrolase (EC 3.6.3.6), encoded by Clst_0325 or Clst_0326 or Clst_0327 or Clst_0328 or Clst_0329 or Clst_0330 or Clst_0331 or Clst_0332 or Clst_2346 or Clst_2347 or Clst_2348 or Clst_2349 or Clst_2350 or Clst_2351 or Clst_2352 or Clst_2353. KEGG R00086.
- ATP + ADP <-> ATP + ADP in the intracellular. ATP:ADP phosphatransferase (EC 2.4.2.12, 2.7.4.6, 3.6.4.10), encoded by Clst_2229. KEGG R00124.
- H(+) + AMP + ADP <-> adenosine + ATP in the intracellular. ATP:adenosine 5'-phosphotransferase (EC 2.7.1.20, 2.7.1.74), encoded by Clst_0355. KEGG R00185.
- adenosine + phosphate <-> AMP + H2O in the intracellular. Adenosine 5'-monophosphate phosphohydrolase (EC 3.1.3.1, 3.1.3.2, 3.1.3.31, 3.1.3.5, 3.1.3.6, 3.6.1.11, 3.6.1.5, 3.6.1.9), encoded by Clst_0355. KEGG R00183.
- adenosine + phosphate <-> adenine + alpha-D-ribose 1-phosphate(2-) in the intracellular. Adenosine:phosphate alpha-D-ribosyltransferase (EC 2.4.2.1, 2.4.2.28), encoded by Clst_2106. KEGG R01561.
- H2O + adenosine <-> adenine + beta-D-ribose in the intracellular. Adenosine ribohydrolase (EC 3.2.2.1, 3.2.2.7, 3.2.2.8), encoded by Clst_2106. KEGG R01245.
- hypoxanthine + alpha-D-ribose 1-phosphate(2-) <-> inosine + phosphate in the intracellular. inosine:phosphate alpha-D-ribosyltransferase (EC 2.4.2.1, 2.4.2.15, 2.4.2.44), encoded by Clst_2106. KEGG R01863.
- guanine + alpha-D-ribose 1-phosphate(2-) <-> guanosine + phosphate in the intracellular. guanosine:phosphate alpha-D-ribosyltransferase (EC 2.4.2.1, 2.4.2.15), encoded by Clst_2106. KEGG R02147.

Subsystem: Purine metabolism